BiGGr 562_46750, a genome-scale metabolic model of Escherichia coli (genome 562.46750): subsystems with one or two reactions
The model file names no subsystems; reactions are grouped by the subsystem or pathway that their identifiers have in BiGG, VMH, KEGG or MetaCyc, so a group may be only a fragment of its pathway.

1. Glutamyl-tRNA synthetase
   TRNA (Glu) + ATP(4-) + L-glutamate(1-) → L-Glutamyl-tRNA(Glu) + adenosine 5'-monophosphate(2-) + diphosphate(3-)  (cytosol)
   Genes: HAKCLJGL_01431
Subsystem: tRNA Charging

1. Pyridoxine:NADP+4-oxidoreductase, EC 1.1.1.65
   NADP(3-) + pyridoxine → hydron + NADPH(4-) + pyridoxal  (cytosol)
   Genes: HAKCLJGL_02866
Subsystem: Vitamin B6 metabolism

1. Phosphoethanolamine lipid IVa transport via vector periplasm to extracellular
   1' Phosphoethanolamin lipidIVa [periplasm] → Periplasmic lipid A binding protein [periplasm] + 1' Phosphoethanolamin lipidIVa [extracellular space]
   Genes: HAKCLJGL_02860
Subsystem: Lipopolysaccharide Biosynthesis Recycling